Methane metabolism in Francisella tularensis subsp. tularensis (strain FSC 198)
Subsystem of Path2Models BMID000000141164, a genome-scale metabolic model of Francisella tularensis subsp. tularensis (strain FSC 198). It holds 22 reactions and 19 genes.
The model assigns no subsystems; reactions are grouped by the KEGG pathway of their KEGG reaction, so a group may be only a fragment of its pathway. Arrows are two-way because the pipeline did not curate directions.

reaction | equation | compartment | EC | gene rule | PMID
D-fructose-1,6-bisphosphate D-glyceraldehyde-3-phosphate-lyase (glycerone-phosphate-forming) | D-fructofuranose 1,6-bisphosphate(4-) <=> D-glyceraldehyde 3-phosphate + glycerone phosphate | intracellular | 4.1.2.13 | FTF1365c | -
D-Fructose-1,6-bisphosphate 1-phosphohydrolase | H2O + D-fructofuranose 1,6-bisphosphate(4-) <=> beta-D-fructofuranose 6-phosphate(2-) + phosphate | intracellular | 3.1.3.11 | FTF1631c | -
ATP:D-fructose-6-phosphate 1-phosphotransferase | H(+) + D-fructofuranose 1,6-bisphosphate(4-) + ADP <=> ATP + beta-D-fructofuranose 6-phosphate(2-) | intracellular | 2.7.1.11 | FTF1631c | -
3-Phosphoserine:2-oxoglutarate aminotransferase | 2-oxoglutarate + O-phospho-L-serine <=> 3-phospho-hydroxypyruvate + L-glutamate | intracellular | 2.6.1.52 | FTF0560c | -
3-Phospho-D-glycerate:NAD+ 2-oxidoreductase | H(+) + NADH(2-) + 3-phospho-hydroxypyruvate <=> 3-phospho-D-glycerate + NAD(+) | intracellular | 1.1.1.95 | FTF1230 | -
2-Phospho-D-glycerate 2,3-phosphomutase | 3-phospho-D-glycerate <=> 2-phospho-D-glycerate | intracellular | 5.4.2.1, 5.4.2.4 | FTF1329 | -
2-phospho-D-glycerate hydro-lyase (phosphoenolpyruvate-forming) | H2O + phosphoenolpyruvate <=> 2-phospho-D-glycerate | intracellular | 4.2.1.11 | FTF0709 | -
(S)-malate:NAD+ oxidoreductase | H(+) + NADH(2-) + oxaloacetate <=> NAD(+) + (S)-malate | intracellular | 1.1.1.299, 1.1.1.37, 1.1.1.38 | FTF0535c | -
Formate:NAD+ oxidoreductase | formate + NAD(+) <=> NADH(2-) + CO(2) | intracellular | 1.2.1.2 | FTF1698c | -
pyruvate:ferredoxin 2-oxidoreductase (CoA-acetylating) | H(+) + CO(2) + reduced ferredoxin + acetyl-CoA(4-) <=> CoA + oxidized ferredoxin + pyruvate | intracellular | 1.2.7.-, 1.2.7.1 | FTF1483c or FTF1484c or FTF1485c | -
ATP:pyruvate,water phosphotransferase | H2O + pyruvate + ATP <=> 2 H(+) + AMP + phosphoenolpyruvate + phosphate | intracellular | 2.7.9.2 | FTF1366c | -
phosphate:oxaloacetate carboxy-lyase (adding phosphate;phosphoenolpyruvate-forming) | H(+) + oxaloacetate + phosphate <=> CO(2) + H2O + phosphoenolpyruvate | intracellular | 4.1.1.31 | FTF0449 | -
formate:NADP+ oxidoreductase | formate + NADP(+) <=> CO(2) + NADPH | intracellular | 1.2.1.2, 1.2.1.43 | FTF1698c | -
methanol:NAD+ oxidoreductase | H(+) + NADH(2-) + formaldehyde <=> methanol + NAD(+) | intracellular | 1.1.1.244 | FTF0721c | -
Methanol:oxygen oxidereductase | hydrogen peroxide + formaldehyde <=> methanol + dioxygen | intracellular | 1.1.3.13 | FTF0721c | -
methanol:ferricytochrome-c oxidoreductase | 2 H(+) + 2 ferrocytochrome c + formaldehyde <=> methanol + 2 ferricytochrome c | intracellular | 1.1.2.7 | FTF0721c | -
O-phospho-L-serine phosphohydrolase | H2O + O-phospho-L-serine <=> L-serine + phosphate | intracellular | 3.1.3.2, 3.1.3.26, 3.1.3.3, 3.1.3.8 | FTF0568 | -
5,10-Methylenetetrahydrofolate:glycine hydroxymethyltransferase | (6R)-5,10-methylenetetrahydrofolate + H2O + glycine <=> L-serine + (6S)-5,6,7,8-tetrahydrofolate | intracellular | 2.1.2.1 | FTF1241 or FTF0407 | -
5,10-methylenetetrahydromethanopterin:glycine hydroxymethyltransferase | H2O + glycine + 5,10-methylenetetrahydromethanopterin(3-) <=> L-serine + 5,6,7,8-tetrahydromethanopterin(3-) | intracellular | 2.1.2.-, 2.1.2.1 | FTF1241 | -
L-Serine:glyoxylate aminotransferase | L-serine + glyoxylate <=> glycine + 3-hydroxypyruvate | intracellular | 2.6.1.45 | FTF1241 | -
acetyl-CoA:phosphate acetyltransferase | CoA + acetyl phosphate(2-) <=> acetyl-CoA(4-) + phosphate | intracellular | 2.3.1.8 | FTF1754 | -
ATP:acetate phosphotransferase | acetyl phosphate(2-) + ADP <=> acetate + ATP | intracellular | 2.7.2.1, 2.7.2.15 | FTF1753 | -